A KEGG organism pathway
Organism: Chlamydia trachomatis L2b/Ams2 (Prokaryotes > Bacteria > Chlamydiota > Chlamydia)
The steps and any description are KEGG's general ones. This genome's genes are matched to them by orthology.

[Interactions and regulation (reference wiring, genes placed by orthology)]
  L2BAMS2_00557 [lpxA] activates KDO2-lipid A.

[Genes]
  L2BAMS2_00273: N-acetylmuramoyl-l-alanine amidase I [K01448; EC 3.5.1.28]
  L2BAMS2_00876: serine endoprotease [K04771; EC 3.4.21.107]
  L2BAMS2_00557: UDP-N-acetylglucosamine acyltransferase [K00677; EC 2.3.1.129]

The pathway described above: Cationic antimicrobial peptide (CAMP) resistance - Chlamydia trachomatis L2b/Ams2
KEGG pathway ctla01503
Class: Human Diseases > Drug resistance: antimicrobial
